One subsystem of ModelinRefCondition_2pglyc_c (bgoli/cbmpy-dev), a genome-scale metabolic model of an organism or community that the file does not name: 5 reactions.
The model file names no subsystems; reactions are grouped by the subsystem or pathway that their identifiers have in BiGG, VMH, KEGG or MetaCyc, so a group may be only a fragment of its pathway.

1. ferredoxin-nitrate reductase, EC 1.7.7.2
   2 H+ + 2 Reduced ferredoxin + Nitrate → H2O + 2 Oxidized ferredoxin + Nitric acid  (cytosol)

2. Ferredoxin-Nitrite Reductase, EC 1.7.7.1
   8 H+ + 6 Reduced ferredoxin + Nitric acid → 2 H2O + Ammonium + 6 Oxidized ferredoxin  (cytosol)

3. Cyanate aminohydrolase, EC 4.2.1.104
   3 H+ + Bicarbonate + Cyanate → 2 CO2 + Ammonium  (cytosol)

4. L-glutamate_ferredoxin oxidoreductase, EC 1.4.7.1
   2 H+ + 2-Oxoglutarate + L-Glutamine + 2 Reduced ferredoxin → 2 L-Glutamate + 2 Oxidized ferredoxin  (cytosol)

5. glycine cleavage system, cytosol, EC 1.4.4.2, 1.8.1.4, 2.1.2.10
   NADH + CO2 + Ammonium + 5,10-Methylenetetrahydrofolate → NAD+ + 5,6,7,8-Tetrahydrofolate + Glycine  (cytosol)

Subsystem: Nitrogen metabolism